ecModel_batch (SysBioChalmers/EnzymeConstrained_humanModels): Carnitine shuttle (mitochondrial) (part 1 of 3)
Organism: Homo sapiens
431 reactions and 8 genes.

reaction | equation | compartment | EC | gene rule | PMID
HMR_0160 | L-carnitine [cytosol] + O-butanoylcarnitine [mitochondria] -> L-carnitine [mitochondria] + O-butanoylcarnitine [cytosol] | several | - | SLC25A20 | -
HMR_0162 | L-carnitine [mitochondria] + L-octanoylcarnitine [cytosol] -> L-carnitine [cytosol] + L-octanoylcarnitine [mitochondria] | several | - | SLC25A20 | -
HMR_2596 | L-carnitine [cytosol] + O-propanoylcarnitine [mitochondria] -> L-carnitine [mitochondria] + O-propanoylcarnitine [cytosol] | several | - | SLC25A20 or SLC25A29 | -
HMR_2592 | L-carnitine [mitochondria] + O-acetylcarnitine [cytosol] -> L-carnitine [cytosol] + O-acetylcarnitine [mitochondria] | several | - | SLC25A20 or SLC25A29 | -
HMR_2603: HMR 2603 | dodecanoylcarnitine [mitochondria] + L-carnitine [cytosol] -> dodecanoylcarnitine [cytosol] + L-carnitine [mitochondria] | several | - | SLC22A9 or SLC22A1 or SLC25A20 or SLC25A29 or SLC22A4 | -
HMR_2603_REV: (reversible) | dodecanoylcarnitine [cytosol] + L-carnitine [mitochondria] -> dodecanoylcarnitine [mitochondria] + L-carnitine [cytosol] | several | - | SLC22A9 or SLC22A1 or SLC25A20 or SLC25A29 or SLC22A4 | -
arm_HMR_2604: (arm) | CoA + dodecanoylcarnitine -> pmet_HMR_2604 | mitochondria | - | CRAT or CPT2 | -
HMR_2604No1: (No1) | 7.215e-06 prot_P43155 [extracellular] + pmet_HMR_2604 [mitochondria] -> lauroyl-CoA [mitochondria] + L-carnitine [mitochondria] | several | - | CRAT | -
arm_HMR_2604_REV: (reversible) (arm) | lauroyl-CoA + L-carnitine -> pmet_HMR_2604_REV | mitochondria | - | CRAT or CPT2 | -
HMR_2604_REVNo1: (reversible) (No1) | 7.215e-06 prot_P43155 [extracellular] + pmet_HMR_2604_REV [mitochondria] -> CoA [mitochondria] + dodecanoylcarnitine [mitochondria] | several | - | CRAT | -
HMR_2604_REVNo2: (reversible) (No2) | 0.0057438 prot_P23786 [extracellular] + pmet_HMR_2604_REV [mitochondria] -> CoA [mitochondria] + dodecanoylcarnitine [mitochondria] | several | - | CPT2 | -
HMR_2600 | L-carnitine [mitochondria] + malonyl-carnitin [cytosol] -> L-carnitine [cytosol] + malonyl-carnitin [mitochondria] | several | - | SLC22A9 or SLC22A1 or SLC25A20 or SLC25A29 or SLC22A4 | -
HMR_2606 | L-carnitine [cytosol] + tridecanoylcarnitine [mitochondria] -> L-carnitine [mitochondria] + tridecanoylcarnitine [cytosol] | several | - | SLC22A9 or SLC22A1 or SLC25A20 or SLC25A29 or SLC22A4 | -
HMR_2667: HMR 2667 | (9E)-octadecenoylcarnitine [cytosol] + L-carnitine [mitochondria] -> (9E)-octadecenoylcarnitine [mitochondria] + L-carnitine [cytosol] | several | - | SLC22A9 or SLC22A1 or SLC25A20 or SLC25A29 or SLC22A4 | -
HMR_2667_REV: (reversible) | (9E)-octadecenoylcarnitine [mitochondria] + L-carnitine [cytosol] -> (9E)-octadecenoylcarnitine [cytosol] + L-carnitine [mitochondria] | several | - | SLC22A9 or SLC22A1 or SLC25A20 or SLC25A29 or SLC22A4 | -
HMR_2673: HMR 2673 | (6Z,9Z)-octadecadienoylcarnitine [cytosol] + L-carnitine [mitochondria] -> (6Z,9Z)-octadecadienoylcarnitine [mitochondria] + L-carnitine [cytosol] | several | - | SLC22A9 or SLC22A1 or SLC25A20 or SLC25A29 or SLC22A4 | -
HMR_2673_REV: (reversible) | (6Z,9Z)-octadecadienoylcarnitine [mitochondria] + L-carnitine [cytosol] -> (6Z,9Z)-octadecadienoylcarnitine [cytosol] + L-carnitine [mitochondria] | several | - | SLC22A9 or SLC22A1 or SLC25A20 or SLC25A29 or SLC22A4 | -
HMR_2691: HMR 2691 | (8Z,11Z)-eicosadienoylcarnitine [cytosol] + L-carnitine [mitochondria] -> (8Z,11Z)-eicosadienoylcarnitine [mitochondria] + L-carnitine [cytosol] | several | - | SLC22A9 or SLC22A1 or SLC25A20 or SLC25A29 or SLC22A4 | -
HMR_2691_REV: (reversible) | (8Z,11Z)-eicosadienoylcarnitine [mitochondria] + L-carnitine [cytosol] -> (8Z,11Z)-eicosadienoylcarnitine [cytosol] + L-carnitine [mitochondria] | several | - | SLC22A9 or SLC22A1 or SLC25A20 or SLC25A29 or SLC22A4 | -
HMR_2695: HMR 2695 | (5Z,8Z,11Z)-eicosatrienoylcarnitine [cytosol] + L-carnitine [mitochondria] -> (5Z,8Z,11Z)-eicosatrienoylcarnitine [mitochondria] + L-carnitine [cytosol] | several | - | SLC22A9 or SLC22A1 or SLC25A20 or SLC25A29 or SLC22A4 | -
HMR_2695_REV: (reversible) | (5Z,8Z,11Z)-eicosatrienoylcarnitine [mitochondria] + L-carnitine [cytosol] -> (5Z,8Z,11Z)-eicosatrienoylcarnitine [cytosol] + L-carnitine [mitochondria] | several | - | SLC22A9 or SLC22A1 or SLC25A20 or SLC25A29 or SLC22A4 | -
HMR_2715: HMR 2715 | (6Z,9Z,12Z,15Z)-octadecatetraenoylcarnitine [cytosol] + L-carnitine [mitochondria] -> (6Z,9Z,12Z,15Z)-octadecatetraenoylcarnitine [mitochondria] + L-carnitine [cytosol] | several | - | SLC22A9 or SLC22A1 or SLC25A20 or SLC25A29 or SLC22A4 | -
HMR_2715_REV: (reversible) | (6Z,9Z,12Z,15Z)-octadecatetraenoylcarnitine [mitochondria] + L-carnitine [cytosol] -> (6Z,9Z,12Z,15Z)-octadecatetraenoylcarnitine [cytosol] + L-carnitine [mitochondria] | several | - | SLC22A9 or SLC22A1 or SLC25A20 or SLC25A29 or SLC22A4 | -
HMR_2718: HMR 2718 | (8Z,11Z,14Z,17Z)-eicosatetraenoylcarnitine [cytosol] + L-carnitine [mitochondria] -> (8Z,11Z,14Z,17Z)-eicosatetraenoylcarnitine [mitochondria] + L-carnitine [cytosol] | several | - | SLC22A9 or SLC22A1 or SLC25A20 or SLC25A29 or SLC22A4 | -
HMR_2718_REV: (reversible) | (8Z,11Z,14Z,17Z)-eicosatetraenoylcarnitine [mitochondria] + L-carnitine [cytosol] -> (8Z,11Z,14Z,17Z)-eicosatetraenoylcarnitine [cytosol] + L-carnitine [mitochondria] | several | - | SLC22A9 or SLC22A1 or SLC25A20 or SLC25A29 or SLC22A4 | -
HMR_2722: HMR 2722 | (5Z,8Z,11Z,14Z,17Z)-eicosapentaenoylcarnitine [cytosol] + L-carnitine [mitochondria] -> (5Z,8Z,11Z,14Z,17Z)-eicosapentaenoylcarnitine [mitochondria] + L-carnitine [cytosol] | several | - | SLC22A9 or SLC22A1 or SLC25A20 or SLC25A29 or SLC22A4 | -
HMR_2722_REV: (reversible) | (5Z,8Z,11Z,14Z,17Z)-eicosapentaenoylcarnitine [mitochondria] + L-carnitine [cytosol] -> (5Z,8Z,11Z,14Z,17Z)-eicosapentaenoylcarnitine [cytosol] + L-carnitine [mitochondria] | several | - | SLC22A9 or SLC22A1 or SLC25A20 or SLC25A29 or SLC22A4 | -
HMR_2727: HMR 2727 | (7Z,10Z,13Z,16Z,19Z)-docosapentaenoylcarnitine [cytosol] + L-carnitine [mitochondria] -> (7Z,10Z,13Z,16Z,19Z)-docosapentaenoylcarnitine [mitochondria] + L-carnitine [cytosol] | several | - | SLC22A9 or SLC22A1 or SLC25A20 or SLC25A29 or SLC22A4 | -
HMR_2727_REV: (reversible) | (7Z,10Z,13Z,16Z,19Z)-docosapentaenoylcarnitine [mitochondria] + L-carnitine [cytosol] -> (7Z,10Z,13Z,16Z,19Z)-docosapentaenoylcarnitine [cytosol] + L-carnitine [mitochondria] | several | - | SLC22A9 or SLC22A1 or SLC25A20 or SLC25A29 or SLC22A4 | -
HMR_2734: HMR 2734 | (11Z,14Z,17Z)-eicosatrienoylcarnitine [cytosol] + L-carnitine [mitochondria] -> (11Z,14Z,17Z)-eicosatrienoylcarnitine [mitochondria] + L-carnitine [cytosol] | several | - | SLC22A9 or SLC22A1 or SLC25A20 or SLC25A29 or SLC22A4 | -
HMR_2734_REV: (reversible) | (11Z,14Z,17Z)-eicosatrienoylcarnitine [mitochondria] + L-carnitine [cytosol] -> (11Z,14Z,17Z)-eicosatrienoylcarnitine [cytosol] + L-carnitine [mitochondria] | several | - | SLC22A9 or SLC22A1 or SLC25A20 or SLC25A29 or SLC22A4 | -
HMR_2737: HMR 2737 | 13,16,19-docosatrienoylcarnitine [cytosol] + L-carnitine [mitochondria] -> 13,16,19-docosatrienoylcarnitine [mitochondria] + L-carnitine [cytosol] | several | - | SLC22A9 or SLC22A1 or SLC25A20 or SLC25A29 or SLC22A4 | -
HMR_2737_REV: (reversible) | 13,16,19-docosatrienoylcarnitine [mitochondria] + L-carnitine [cytosol] -> 13,16,19-docosatrienoylcarnitine [cytosol] + L-carnitine [mitochondria] | several | - | SLC22A9 or SLC22A1 or SLC25A20 or SLC25A29 or SLC22A4 | -
HMR_2740: HMR 2740 | 10,13,16,19-docosatetraenoylcarnitine [cytosol] + L-carnitine [mitochondria] -> 10,13,16,19-docosatetraenoylcarnitine [mitochondria] + L-carnitine [cytosol] | several | - | SLC22A9 or SLC22A1 or SLC25A20 or SLC25A29 or SLC22A4 | -
HMR_2740_REV: (reversible) | 10,13,16,19-docosatetraenoylcarnitine [mitochondria] + L-carnitine [cytosol] -> 10,13,16,19-docosatetraenoylcarnitine [cytosol] + L-carnitine [mitochondria] | several | - | SLC22A9 or SLC22A1 or SLC25A20 or SLC25A29 or SLC22A4 | -
HMR_2764: HMR 2764 | (4Z,7Z,10Z,13Z,16Z)-docosapentaenoylcarnitine [cytosol] + L-carnitine [mitochondria] -> (4Z,7Z,10Z,13Z,16Z)-docosapentaenoylcarnitine [mitochondria] + L-carnitine [cytosol] | several | - | SLC22A9 or SLC22A1 or SLC25A20 or SLC25A29 or SLC22A4 | -
HMR_2764_REV: (reversible) | (4Z,7Z,10Z,13Z,16Z)-docosapentaenoylcarnitine [mitochondria] + L-carnitine [cytosol] -> (4Z,7Z,10Z,13Z,16Z)-docosapentaenoylcarnitine [cytosol] + L-carnitine [mitochondria] | several | - | SLC22A9 or SLC22A1 or SLC25A20 or SLC25A29 or SLC22A4 | -
HMR_2772: HMR 2772 | (13Z,16Z)-docosadienoylcarnitine [cytosol] + L-carnitine [mitochondria] -> (13Z,16Z)-docosadienoylcarnitine [mitochondria] + L-carnitine [cytosol] | several | - | SLC22A9 or SLC22A1 or SLC25A20 or SLC25A29 or SLC22A4 | -
HMR_2772_REV: (reversible) | (13Z,16Z)-docosadienoylcarnitine [mitochondria] + L-carnitine [cytosol] -> (13Z,16Z)-docosadienoylcarnitine [cytosol] + L-carnitine [mitochondria] | several | - | SLC22A9 or SLC22A1 or SLC25A20 or SLC25A29 or SLC22A4 | -
HMR_2775: HMR 2775 | 10,13,16-docosatrienoylcarnitine [cytosol] + L-carnitine [mitochondria] -> 10,13,16-docosatrienoylcarnitine [mitochondria] + L-carnitine [cytosol] | several | - | SLC22A9 or SLC22A1 or SLC25A20 or SLC25A29 or SLC22A4 | -
HMR_2775_REV: (reversible) | 10,13,16-docosatrienoylcarnitine [mitochondria] + L-carnitine [cytosol] -> 10,13,16-docosatrienoylcarnitine [cytosol] + L-carnitine [mitochondria] | several | - | SLC22A9 or SLC22A1 or SLC25A20 or SLC25A29 or SLC22A4 | -
HMR_3519 | 4(R),8-dimethyl-nonanoyl-CoA + L-carnitine -> 4,8-dimethylnonanoylcarnitine + CoA | mitochondria | - | - | -
HMR_3519_REV: (reversible) | 4,8-dimethylnonanoylcarnitine + CoA -> 4(R),8-dimethyl-nonanoyl-CoA + L-carnitine | mitochondria | - | - | -
HMR_3520: HMR 3520 | 4,8-dimethylnonanoylcarnitine [cytosol] + L-carnitine [mitochondria] -> 4,8-dimethylnonanoylcarnitine [mitochondria] + L-carnitine [cytosol] | several | - | - | -
HMR_3520_REV: (reversible) | 4,8-dimethylnonanoylcarnitine [mitochondria] + L-carnitine [cytosol] -> 4,8-dimethylnonanoylcarnitine [cytosol] + L-carnitine [mitochondria] | several | - | - | -
HMR_8417 | 2(S),6-dimethyl-heptanoyl-CoA + L-carnitine -> 2,6-dimethylheptanoyl-carnitine + CoA | mitochondria | - | - | -
HMR_8417_REV: (reversible) | 2,6-dimethylheptanoyl-carnitine + CoA -> 2(S),6-dimethyl-heptanoyl-CoA + L-carnitine | mitochondria | - | - | -
HMR_8418: HMR 8418 | 2,6-dimethylheptanoyl-carnitine [cytosol] + L-carnitine [mitochondria] -> 2,6-dimethylheptanoyl-carnitine [mitochondria] + L-carnitine [cytosol] | several | - | - | -
HMR_8418_REV: (reversible) | 2,6-dimethylheptanoyl-carnitine [mitochondria] + L-carnitine [cytosol] -> 2,6-dimethylheptanoyl-carnitine [cytosol] + L-carnitine [mitochondria] | several | - | - | -
HMR_0160_REV: (reversible) | L-carnitine [mitochondria] + O-butanoylcarnitine [cytosol] -> L-carnitine [cytosol] + O-butanoylcarnitine [mitochondria] | several | - | SLC25A20 | -
HMR_2609: HMR 2609 | L-carnitine [cytosol] + tetradecanoylcarnitine [mitochondria] -> L-carnitine [mitochondria] + tetradecanoylcarnitine [cytosol] | several | - | SLC22A9 or SLC22A1 or SLC25A20 or SLC25A29 or SLC22A4 | -
HMR_2596_REV: (reversible) | L-carnitine [mitochondria] + O-propanoylcarnitine [cytosol] -> L-carnitine [cytosol] + O-propanoylcarnitine [mitochondria] | several | - | SLC25A20 or SLC25A29 | -
HMR_2612 | L-carnitine [cytosol] + tetradecenoylcarnitine(5) [mitochondria] -> L-carnitine [mitochondria] + tetradecenoylcarnitine(5) [cytosol] | several | - | SLC22A9 or SLC22A1 or SLC25A20 or SLC25A29 or SLC22A4 | -
HMR_2606_REV: (reversible) | L-carnitine [mitochondria] + tridecanoylcarnitine [cytosol] -> L-carnitine [cytosol] + tridecanoylcarnitine [mitochondria] | several | - | SLC22A9 or SLC22A1 or SLC25A20 or SLC25A29 or SLC22A4 | -
HMR_2616 | L-carnitine [cytosol] + tetradecenoylcarnitine(7) [mitochondria] -> L-carnitine [mitochondria] + tetradecenoylcarnitine(7) [cytosol] | several | - | SLC22A9 or SLC22A1 or SLC25A20 or SLC25A29 or SLC22A4 | -
HMR_2609_REV: (reversible) | L-carnitine [mitochondria] + tetradecanoylcarnitine [cytosol] -> L-carnitine [cytosol] + tetradecanoylcarnitine [mitochondria] | several | - | SLC22A9 or SLC22A1 or SLC25A20 or SLC25A29 or SLC22A4 | -
HMR_2621: HMR 2621 | L-carnitine [cytosol] + tetradecenoylcarnitine(9) [mitochondria] -> L-carnitine [mitochondria] + tetradecenoylcarnitine(9) [cytosol] | several | - | SLC22A9 or SLC22A1 or SLC25A20 or SLC25A29 or SLC22A4 | -
HMR_2612_REV: (reversible) | L-carnitine [mitochondria] + tetradecenoylcarnitine(5) [cytosol] -> L-carnitine [cytosol] + tetradecenoylcarnitine(5) [mitochondria] | several | - | SLC22A9 or SLC22A1 or SLC25A20 or SLC25A29 or SLC22A4 | -
HMR_2624: HMR 2624 | L-carnitine [cytosol] + pentadecanoylcarnitine [mitochondria] -> L-carnitine [mitochondria] + pentadecanoylcarnitine [cytosol] | several | - | SLC22A9 or SLC22A1 or SLC25A20 or SLC25A29 or SLC22A4 | -
HMR_2616_REV: (reversible) | L-carnitine [mitochondria] + tetradecenoylcarnitine(7) [cytosol] -> L-carnitine [cytosol] + tetradecenoylcarnitine(7) [mitochondria] | several | - | SLC22A9 or SLC22A1 or SLC25A20 or SLC25A29 or SLC22A4 | -
HMR_2629 | L-carnitine [cytosol] + L-palmitoylcarnitine [mitochondria] -> L-carnitine [mitochondria] + L-palmitoylcarnitine [cytosol] | several | - | SLC22A9 or SLC22A1 or SLC25A20 or SLC25A29 or SLC22A4 | -
HMR_2621_REV: (reversible) | L-carnitine [mitochondria] + tetradecenoylcarnitine(9) [cytosol] -> L-carnitine [cytosol] + tetradecenoylcarnitine(9) [mitochondria] | several | - | SLC22A9 or SLC22A1 or SLC25A20 or SLC25A29 or SLC22A4 | -
HMR_2634: HMR 2634 | hexadecenoylcarnitine(9) [mitochondria] + L-carnitine [cytosol] -> hexadecenoylcarnitine(9) [cytosol] + L-carnitine [mitochondria] | several | - | SLC22A9 or SLC22A1 or SLC25A20 or SLC25A29 or SLC22A4 | -
HMR_2634_REV: (reversible) | hexadecenoylcarnitine(9) [cytosol] + L-carnitine [mitochondria] -> hexadecenoylcarnitine(9) [mitochondria] + L-carnitine [cytosol] | several | - | SLC22A9 or SLC22A1 or SLC25A20 or SLC25A29 or SLC22A4 | -
arm_HMR_2635_REV: (reversible) (arm) | CoA + hexadecenoylcarnitine(9) -> pmet_HMR_2635_REV | mitochondria | - | CRAT or CPT2 | -
HMR_2635_REVNo1: (reversible) (No1) | 7.215e-06 prot_P43155 [extracellular] + pmet_HMR_2635_REV [mitochondria] -> 7-hexadecenoyl-CoA [mitochondria] + L-carnitine [mitochondria] | several | - | CRAT | -
arm_HMR_2635: (arm) | 7-hexadecenoyl-CoA + L-carnitine -> pmet_HMR_2635 | mitochondria | - | CRAT or CPT2 | -
HMR_2635No1: (No1) | 7.215e-06 prot_P43155 [extracellular] + pmet_HMR_2635 [mitochondria] -> CoA [mitochondria] + hexadecenoylcarnitine(9) [mitochondria] | several | - | CRAT | -
HMR_2635No2: (No2) | 0.0057438 prot_P23786 [extracellular] + pmet_HMR_2635 [mitochondria] -> CoA [mitochondria] + hexadecenoylcarnitine(9) [mitochondria] | several | - | CPT2 | -
HMR_2624_REV: (reversible) | L-carnitine [mitochondria] + pentadecanoylcarnitine [cytosol] -> L-carnitine [cytosol] + pentadecanoylcarnitine [mitochondria] | several | - | SLC22A9 or SLC22A1 or SLC25A20 or SLC25A29 or SLC22A4 | -
HMR_2638 | L-carnitine [cytosol] + palmitoleoyl-carnitine [mitochondria] -> L-carnitine [mitochondria] + palmitoleoyl-carnitine [cytosol] | several | - | SLC22A9 or SLC22A1 or SLC25A20 or SLC25A29 or SLC22A4 | -
HMR_2629_REV: (reversible) | L-carnitine [mitochondria] + L-palmitoylcarnitine [cytosol] -> L-carnitine [cytosol] + L-palmitoylcarnitine [mitochondria] | several | - | SLC22A9 or SLC22A1 or SLC25A20 or SLC25A29 or SLC22A4 | -
HMR_2644: HMR 2644 | heptadecanoylcarnitine [mitochondria] + L-carnitine [cytosol] -> heptadecanoylcarnitine [cytosol] + L-carnitine [mitochondria] | several | - | SLC22A9 or SLC22A1 or SLC25A20 or SLC25A29 or SLC22A4 | -
HMR_2644_REV: (reversible) | heptadecanoylcarnitine [cytosol] + L-carnitine [mitochondria] -> heptadecanoylcarnitine [mitochondria] + L-carnitine [cytosol] | several | - | SLC22A9 or SLC22A1 or SLC25A20 or SLC25A29 or SLC22A4 | -
arm_HMR_2646: (arm) | CoA + heptadecanoylcarnitine -> pmet_HMR_2646 | mitochondria | - | CRAT or CPT2 | -
HMR_2646No1: (No1) | 7.215e-06 prot_P43155 [extracellular] + pmet_HMR_2646 [mitochondria] -> heptadecanoyl-CoA [mitochondria] + L-carnitine [mitochondria] | several | - | CRAT | -
arm_HMR_2646_REV: (reversible) (arm) | heptadecanoyl-CoA + L-carnitine -> pmet_HMR_2646_REV | mitochondria | - | CRAT or CPT2 | -
HMR_2646_REVNo1: (reversible) (No1) | 7.215e-06 prot_P43155 [extracellular] + pmet_HMR_2646_REV [mitochondria] -> CoA [mitochondria] + heptadecanoylcarnitine [mitochondria] | several | - | CRAT | -
HMR_2646_REVNo2: (reversible) (No2) | 0.0057438 prot_P23786 [extracellular] + pmet_HMR_2646_REV [mitochondria] -> CoA [mitochondria] + heptadecanoylcarnitine [mitochondria] | several | - | CPT2 | -
HMR_2638_REV: (reversible) | L-carnitine [mitochondria] + palmitoleoyl-carnitine [cytosol] -> L-carnitine [cytosol] + palmitoleoyl-carnitine [mitochondria] | several | - | SLC22A9 or SLC22A1 or SLC25A20 or SLC25A29 or SLC22A4 | -
HMR_2649: HMR 2649 | heptadecenoylcarnitine(7) [mitochondria] + L-carnitine [cytosol] -> heptadecenoylcarnitine(7) [cytosol] + L-carnitine [mitochondria] | several | - | SLC22A9 or SLC22A1 or SLC25A20 or SLC25A29 or SLC22A4 | -
HMR_2649_REV: (reversible) | heptadecenoylcarnitine(7) [cytosol] + L-carnitine [mitochondria] -> heptadecenoylcarnitine(7) [mitochondria] + L-carnitine [cytosol] | several | - | SLC22A9 or SLC22A1 or SLC25A20 or SLC25A29 or SLC22A4 | -
arm_HMR_2650_REV: (reversible) (arm) | CoA + heptadecenoylcarnitine(7) -> pmet_HMR_2650_REV | mitochondria | - | CRAT or CPT2 | -
HMR_2650_REVNo1: (reversible) (No1) | 7.215e-06 prot_P43155 [extracellular] + pmet_HMR_2650_REV [mitochondria] -> (10Z)-heptadecenoyl-CoA [mitochondria] + L-carnitine [mitochondria] | several | - | CRAT | -
arm_HMR_2650: (arm) | (10Z)-heptadecenoyl-CoA + L-carnitine -> pmet_HMR_2650 | mitochondria | - | CRAT or CPT2 | -
HMR_2650No1: (No1) | 7.215e-06 prot_P43155 [extracellular] + pmet_HMR_2650 [mitochondria] -> CoA [mitochondria] + heptadecenoylcarnitine(7) [mitochondria] | several | - | CRAT | -
HMR_2650No2: (No2) | 0.0057438 prot_P23786 [extracellular] + pmet_HMR_2650 [mitochondria] -> CoA [mitochondria] + heptadecenoylcarnitine(7) [mitochondria] | several | - | CPT2 | -
HMR_2652_REV: (reversible) | heptadecenoylcarnitine(8) [cytosol] + L-carnitine [mitochondria] -> heptadecenoylcarnitine(8) [mitochondria] + L-carnitine [cytosol] | several | - | SLC22A9 or SLC22A1 or SLC25A20 or SLC25A29 or SLC22A4 | -
HMR_2652: HMR 2652 | heptadecenoylcarnitine(8) [mitochondria] + L-carnitine [cytosol] -> heptadecenoylcarnitine(8) [cytosol] + L-carnitine [mitochondria] | several | - | SLC22A9 or SLC22A1 or SLC25A20 or SLC25A29 or SLC22A4 | -
HMR_2655_REV: (reversible) | L-carnitine [mitochondria] + stearoylcarnitine [cytosol] -> L-carnitine [cytosol] + stearoylcarnitine [mitochondria] | several | - | SLC22A9 or SLC22A1 or SLC25A20 or SLC25A29 or SLC22A4 | -
HMR_2655 | L-carnitine [cytosol] + stearoylcarnitine [mitochondria] -> L-carnitine [mitochondria] + stearoylcarnitine [cytosol] | several | - | SLC22A9 or SLC22A1 or SLC25A20 or SLC25A29 or SLC22A4 | -
HMR_2658_REV: (reversible) | L-carnitine [mitochondria] + octadecenoylcarnitine(5) [cytosol] -> L-carnitine [cytosol] + octadecenoylcarnitine(5) [mitochondria] | several | - | SLC22A9 or SLC22A1 or SLC25A20 or SLC25A29 or SLC22A4 | -
HMR_2658 | L-carnitine [cytosol] + octadecenoylcarnitine(5) [mitochondria] -> L-carnitine [mitochondria] + octadecenoylcarnitine(5) [cytosol] | several | - | SLC22A9 or SLC22A1 or SLC25A20 or SLC25A29 or SLC22A4 | -
HMR_2661_REV: (reversible) | L-carnitine [mitochondria] + octadecenoylcarnitine(7) [cytosol] -> L-carnitine [cytosol] + octadecenoylcarnitine(7) [mitochondria] | several | - | SLC22A9 or SLC22A1 or SLC25A20 or SLC25A29 or SLC22A4 | -
HMR_2661: HMR 2661 | L-carnitine [cytosol] + octadecenoylcarnitine(7) [mitochondria] -> L-carnitine [mitochondria] + octadecenoylcarnitine(7) [cytosol] | several | - | SLC22A9 or SLC22A1 or SLC25A20 or SLC25A29 or SLC22A4 | -
HMR_2664_REV: (reversible) | L-carnitine [mitochondria] + L-oleoylcarnitine [cytosol] -> L-carnitine [cytosol] + L-oleoylcarnitine [mitochondria] | several | - | SLC22A9 or SLC22A1 or SLC25A20 or SLC25A29 or SLC22A4 | -
HMR_2664 | L-carnitine [cytosol] + L-oleoylcarnitine [mitochondria] -> L-carnitine [mitochondria] + L-oleoylcarnitine [cytosol] | several | - | SLC22A9 or SLC22A1 or SLC25A20 or SLC25A29 or SLC22A4 | -
HMR_2670_REV: (reversible) | L-carnitine [mitochondria] + octadecenoylcarnitine(11) [cytosol] -> L-carnitine [cytosol] + octadecenoylcarnitine(11) [mitochondria] | several | - | SLC22A9 or SLC22A1 or SLC25A20 or SLC25A29 or SLC22A4 | -
HMR_2670: HMR 2670 | L-carnitine [cytosol] + octadecenoylcarnitine(11) [mitochondria] -> L-carnitine [mitochondria] + octadecenoylcarnitine(11) [cytosol] | several | - | SLC22A9 or SLC22A1 or SLC25A20 or SLC25A29 or SLC22A4 | -
HMR_2676_REV: (reversible) | L-carnitine [mitochondria] + nonadecanoylcarnitine [cytosol] -> L-carnitine [cytosol] + nonadecanoylcarnitine [mitochondria] | several | - | SLC22A9 or SLC22A1 or SLC25A20 or SLC25A29 or SLC22A4 | -
HMR_2676: HMR 2676 | L-carnitine [cytosol] + nonadecanoylcarnitine [mitochondria] -> L-carnitine [mitochondria] + nonadecanoylcarnitine [cytosol] | several | - | SLC22A9 or SLC22A1 or SLC25A20 or SLC25A29 or SLC22A4 | -
HMR_2679_REV: (reversible) | eicosanoylcarnitine [cytosol] + L-carnitine [mitochondria] -> eicosanoylcarnitine [mitochondria] + L-carnitine [cytosol] | several | - | SLC22A9 or SLC22A1 or SLC25A20 or SLC25A29 or SLC22A4 | -
HMR_2679: HMR 2679 | eicosanoylcarnitine [mitochondria] + L-carnitine [cytosol] -> eicosanoylcarnitine [cytosol] + L-carnitine [mitochondria] | several | - | SLC22A9 or SLC22A1 or SLC25A20 or SLC25A29 or SLC22A4 | -
HMR_2682_REV: (reversible) | eicosenoylcarnitine(7) [cytosol] + L-carnitine [mitochondria] -> eicosenoylcarnitine(7) [mitochondria] + L-carnitine [cytosol] | several | - | SLC22A9 or SLC22A1 or SLC25A20 or SLC25A29 or SLC22A4 | -
HMR_2682: HMR 2682 | eicosenoylcarnitine(7) [mitochondria] + L-carnitine [cytosol] -> eicosenoylcarnitine(7) [cytosol] + L-carnitine [mitochondria] | several | - | SLC22A9 or SLC22A1 or SLC25A20 or SLC25A29 or SLC22A4 | -
HMR_2685_REV: (reversible) | eicosenoylcarnitine(9) [cytosol] + L-carnitine [mitochondria] -> eicosenoylcarnitine(9) [mitochondria] + L-carnitine [cytosol] | several | - | SLC22A9 or SLC22A1 or SLC25A20 or SLC25A29 or SLC22A4 | -
HMR_2685: HMR 2685 | eicosenoylcarnitine(9) [mitochondria] + L-carnitine [cytosol] -> eicosenoylcarnitine(9) [cytosol] + L-carnitine [mitochondria] | several | - | SLC22A9 or SLC22A1 or SLC25A20 or SLC25A29 or SLC22A4 | -
HMR_2688_REV: (reversible) | eicosenoylcarnitine(11) [cytosol] + L-carnitine [mitochondria] -> eicosenoylcarnitine(11) [mitochondria] + L-carnitine [cytosol] | several | - | SLC22A9 or SLC22A1 or SLC25A20 or SLC25A29 or SLC22A4 | -
HMR_2688: HMR 2688 | eicosenoylcarnitine(11) [mitochondria] + L-carnitine [cytosol] -> eicosenoylcarnitine(11) [cytosol] + L-carnitine [mitochondria] | several | - | SLC22A9 or SLC22A1 or SLC25A20 or SLC25A29 or SLC22A4 | -
HMR_2700_REV: (reversible) | heneicosanoylcarnitine [cytosol] + L-carnitine [mitochondria] -> heneicosanoylcarnitine [mitochondria] + L-carnitine [cytosol] | several | - | SLC22A9 or SLC22A1 or SLC25A20 or SLC25A29 or SLC22A4 | -
HMR_2700: HMR 2700 | heneicosanoylcarnitine [mitochondria] + L-carnitine [cytosol] -> heneicosanoylcarnitine [cytosol] + L-carnitine [mitochondria] | several | - | SLC22A9 or SLC22A1 or SLC25A20 or SLC25A29 or SLC22A4 | -
HMR_2703_REV: (reversible) | docosanoylcarnitine [cytosol] + L-carnitine [mitochondria] -> docosanoylcarnitine [mitochondria] + L-carnitine [cytosol] | several | - | SLC22A9 or SLC22A1 or SLC25A20 or SLC25A29 or SLC22A4 | -
HMR_2703: HMR 2703 | docosanoylcarnitine [mitochondria] + L-carnitine [cytosol] -> docosanoylcarnitine [cytosol] + L-carnitine [mitochondria] | several | - | SLC22A9 or SLC22A1 or SLC25A20 or SLC25A29 or SLC22A4 | -
HMR_2706_REV: (reversible) | docosenoylcarnitine [cytosol] + L-carnitine [mitochondria] -> docosenoylcarnitine [mitochondria] + L-carnitine [cytosol] | several | - | SLC22A9 or SLC22A1 or SLC25A20 or SLC25A29 or SLC22A4 | -
HMR_2706: HMR 2706 | docosenoylcarnitine [mitochondria] + L-carnitine [cytosol] -> docosenoylcarnitine [cytosol] + L-carnitine [mitochondria] | several | - | SLC22A9 or SLC22A1 or SLC25A20 or SLC25A29 or SLC22A4 | -
HMR_2709_REV: (reversible) | docosenoylcarnitine(11) [cytosol] + L-carnitine [mitochondria] -> docosenoylcarnitine(11) [mitochondria] + L-carnitine [cytosol] | several | - | SLC22A9 or SLC22A1 or SLC25A20 or SLC25A29 or SLC22A4 | -
HMR_2709: HMR 2709 | docosenoylcarnitine(11) [mitochondria] + L-carnitine [cytosol] -> docosenoylcarnitine(11) [cytosol] + L-carnitine [mitochondria] | several | - | SLC22A9 or SLC22A1 or SLC25A20 or SLC25A29 or SLC22A4 | -
HMR_2712_REV: (reversible) | L-carnitine [mitochondria] + octadecatrienoylcarnitine [cytosol] -> L-carnitine [cytosol] + octadecatrienoylcarnitine [mitochondria] | several | - | SLC22A9 or SLC22A1 or SLC25A20 or SLC25A29 or SLC22A4 | -
HMR_2712: HMR 2712 | L-carnitine [cytosol] + octadecatrienoylcarnitine [mitochondria] -> L-carnitine [mitochondria] + octadecatrienoylcarnitine [cytosol] | several | - | SLC22A9 or SLC22A1 or SLC25A20 or SLC25A29 or SLC22A4 | -
HMR_2731_REV: (reversible) | docosahexaenoylcarnitine [cytosol] + L-carnitine [mitochondria] -> docosahexaenoylcarnitine [mitochondria] + L-carnitine [cytosol] | several | - | SLC22A9 or SLC22A1 or SLC25A20 or SLC25A29 or SLC22A4 | -
HMR_2731: HMR 2731 | docosahexaenoylcarnitine [mitochondria] + L-carnitine [cytosol] -> docosahexaenoylcarnitine [cytosol] + L-carnitine [mitochondria] | several | - | SLC22A9 or SLC22A1 or SLC25A20 or SLC25A29 or SLC22A4 | -
HMR_2744_REV: (reversible) | L-carnitine [mitochondria] + linoleic-carnitine [cytosol] -> L-carnitine [cytosol] + linoleic-carnitine [mitochondria] | several | - | SLC22A9 or SLC22A1 or SLC25A20 or SLC25A29 or SLC22A4 | -
HMR_2744 | L-carnitine [cytosol] + linoleic-carnitine [mitochondria] -> L-carnitine [mitochondria] + linoleic-carnitine [cytosol] | several | - | SLC22A9 or SLC22A1 or SLC25A20 or SLC25A29 or SLC22A4 | -
HMR_2748_REV: (reversible) | gamma-linolenoylcarnitine [cytosol] + L-carnitine [mitochondria] -> gamma-linolenoylcarnitine [mitochondria] + L-carnitine [cytosol] | several | - | SLC22A9 or SLC22A1 or SLC25A20 or SLC25A29 or SLC22A4 | -